Biotin metabolism in Lactobacillus delbrueckii subsp. bulgaricus (strain ATCC 11842 / DSM 20081)
Subsystem of Path2Models BMID000000142033, a genome-scale metabolic model of Lactobacillus delbrueckii subsp. bulgaricus (strain ATCC 11842 / DSM 20081). It holds 11 reactions and 8 genes.
The model assigns no subsystems; reactions are grouped by the KEGG pathway of their KEGG reaction, so a group may be only a fragment of its pathway. Arrows are two-way because the pipeline did not curate directions.

1. Biotinyl-5'-AMP:apo-[carboxylase] ligase (AMP-forming) (MNXR48741_i), EC 6.3.4.10, 6.3.4.11, 6.3.4.15, 6.3.4.9
   H(+) + AMP + Holo-[carboxylase] ⇌ biotinyl-5'-AMP + Apo-[carboxylase]  (intracellular)
   Genes: Ldb0911

2. biotin:CoA ligase (AMP-forming) (MNXR934_i), EC 6.2.1.11, 6.3.4.10, 6.3.4.11, 6.3.4.15, 6.3.4.9
   H(+) + ATP + biotin ⇌ diphosphate(3-) + biotinyl-5'-AMP  (intracellular)
   Genes: Ldb0911

3. R04869 (MNXR59728_i), EC 3.4.-.-
   2 H2O + Holo-[carboxylase] ⇌ Biocytin + 2 a peptide  (intracellular)
   Genes: Ldb1795

4. 3-hydroxyglutaryl-[acp]-methyl-ester:NADP+ oxidoreductase (MNXR61368_i), EC 1.1.1.100
   H(+) + NADPH + 3-Ketoglutaryl-[acp] methyl ester ⇌ NADP(+) + 3-Hydroxyglutaryl-[acp] methyl ester  (intracellular)
   Genes: Ldb0596 or Ldb0903

5. 3-hydroxyglutaryl-[acp]-methyl-ester hydro-lyase (MNXR61369_i), EC 4.2.1.59
   H2O + Enoylglutaryl-[acp] methyl ester ⇌ 3-Hydroxyglutaryl-[acp] methyl ester  (intracellular)
   Genes: Ldb0906 or Ldb1733

6. glutaryl-[acp]-methyl-ester:NADP+ oxidoreductase (MNXR61370_i), EC 1.3.1.10
   H(+) + NADPH + Enoylglutaryl-[acp] methyl ester ⇌ NADP(+) + Glutaryl-[acp] methyl ester  (intracellular)
   Genes: Ldb0910

7. glutaryl-[acp]-methyl-ester:malonyl-[acyl-carrier protein] C-acyltransferase (decarboxylating) (MNXR61371_i), EC 2.3.1.179, 2.3.1.41
   CO(2) + holo-[acyl-carrier protein] + 3-Ketopimeloyl-[acp] methyl ester ⇌ carboxyacetyl-[acyl-carrier protein] + Glutaryl-[acp] methyl ester  (intracellular)
   Genes: Ldb0904

8. malonyl-[acyl-carrier protein]-methyl-ester:malonyl-[acyl-carrier protein] C-acyltransferase (MNXR61367_i), EC 2.3.1.179, 2.3.1.41
   CO(2) + holo-[acyl-carrier protein] + 3-Ketoglutaryl-[acp] methyl ester ⇌ carboxyacetyl-[acyl-carrier protein] + Malonyl-[acp] methyl ester  (intracellular)
   Genes: Ldb0904

9. 3-hydroxypimeloyl-[acp]-methyl-ester:NADP+ oxidoreductase (MNXR61372_i), EC 1.1.1.100
   H(+) + NADPH + 3-Ketopimeloyl-[acp] methyl ester ⇌ NADP(+) + 3-Hydroxypimeloyl-[acp] methyl ester  (intracellular)
   Genes: Ldb0596 or Ldb0903

10. 3-hydroxypimeloyl-[acp]-methyl-ester hydro-lyase (MNXR61373_i), EC 4.2.1.59
   H2O + Enoylpimeloyl-[acp] methyl ester ⇌ 3-Hydroxypimeloyl-[acp] methyl ester  (intracellular)
   Genes: Ldb0906 or Ldb1733

11. pimelyl-[acyl-carrier protein]-methyl-ester:NADP+ oxidoreductase (MNXR61374_i), EC 1.3.1.10
   H(+) + NADPH + Enoylpimeloyl-[acp] methyl ester ⇌ Pimelyl-[acyl-carrier protein] methyl ester + NADP(+)  (intracellular)
   Genes: Ldb0910